Cardiolipin Biosynthesis CL(a-15:0/16:0/a-17:0/a-21:0) (SMP0685513)

Organism: Rattus norvegicus
Category: Metabolite Pathway / Metabolic
Propagated by homology from SMP0235017

Summary
Cardiolipin (CL) is an important component of the inner mitochondrial membrane where it constitutes about 20% of the total lipid composition. It is essential for the optimal function of numerous enzymes that are involved in mitochondrial energy metabolism (Wikipedia). Cardiolipin biosynthesis occurs mainly in the mitochondria, but there also exists an alternative synthesis route for CDP-diacylglycerol that takes place in the endoplasmic reticulum. This second route may supplement this pathway. All membrane-localized enzymes are coloured dark green in the image. First, dihydroxyacetone phosphate (or glycerone phosphate) from glycolysis is used by the cytosolic enzyme glycerol-3-phosphate dehydrogenase [NAD(+)] to synthesize sn-glycerol 3-phosphate. Second, the mitochondrial outer membrane enzyme glycerol-3-phosphate acyltransferase esterifies an acyl-group to the sn-1 position of sn-glycerol 3-phosphate to form 1-acyl-sn-glycerol 3-phosphate (lysophosphatidic acid or LPA). Third, the enzyme 1-acyl-sn-glycerol-3-phosphate acyltransferase converts LPA into phosphatidic acid (PA or 1,2-diacyl-sn-glycerol 3-phosphate) by esterifying an acyl-group to the sn-2 position of the glycerol backbone. PA is then transferred to the inner mitochondrial membrane to continue cardiolipin synthesis. Fourth, magnesium-dependent phosphatidate cytidylyltransferase catalyzes the conversion of PA into CDP-diacylglycerol. Fifth, CDP-diacylglycerol--glycerol-3-phosphate 3-phosphatidyltransferase synthesizes phosphatidylglycerophosphate (PGP). Sixth, phosphatidylglycerophosphatase and protein-tyrosine phosphatase dephosphorylates PGP to form phosphatidylglycerol (PG). Last, cardiolipin synthase catalyzes the synthesis of cardiolipin by transferring a phosphatidyl group from a second CDP-diacylglycerol to PG. It requires a divalent metal cation cofactor.

References
PMID 15057822, PMID 22673903, PMID 15489334, PMID 15632090